AGORA2 Escherichia coli PA9: Alanine and aspartate metabolism
Organism: Escherichia coli PA9
10 reactions and 12 genes.

1. Alanine Racemase, EC 5.1.1.1
   L-alanine <=> D-alanine  (cytosol)
   Genes: 1005493.3.1693.peg or 1005493.3.5088.peg

2. D-alanine--D-alanine ligase (EC 6.3.2.4)
   2 D-alanine + ATP => ADP + D-Alanyl-D-alanine + H+ + phosphate  (cytosol)

3. D-Amino acid dehydrogenase, EC 1.4.99.1
   D-alanine + FAD + H2O => FADH2 + Ammonium + Pyruvate  (cytosol)
   Genes: ECPA9_RS17170

4. Argininosuccinate Lyase, EC 4.3.2.1
   N(omega)-(L-Arginino)succinate <=> L-arginine + Fumarate  (cytosol)
   Genes: 1005493.3.1628_25.peg or 1005493.3.4982_26.peg

5. Argininosuccinate Synthase, EC 6.3.4.5
   L-aspartate + ATP + L-citrulline => AMP + N(omega)-(L-Arginino)succinate + H+ + Diphosphate  (cytosol)
   Genes: 1005493.3.4091_23.peg

6. Asparagine Synthase (Glutamine-Hydrolysing), EC 6.3.5.4
   L-aspartate + ATP + L-glutamine + H2O => AMP + L-asparagine + L-glutamate + H+ + Diphosphate  (cytosol)
   Genes: 1005493.3.847_11.peg

7. L-Asparagine Amidohydrolase / Cyanoamino Acid Metabolism / Nitrogen Metabolism Ec:3.5.1.1 Ec:3.5.1.38
   L-asparagine + H2O => L-aspartate + Ammonium  (cytosol)
   Genes: 1005493.3.2401_16.peg or 1005493.3.3870_15.peg

8. asparagine synthetase, EC 6.3.1.1
   L-aspartate + ATP + Ammonium => AMP + L-asparagine + H+ + Diphosphate  (cytosol)
   Genes: 1005493.3.4767.peg

9. L-aspartase, EC 4.3.1.1
   L-aspartate => Fumarate + Ammonium  (cytosol)
   Genes: ECPA9_RS00935

10. Aspartate Transaminase, EC 2.6.1.1
   2-Oxoglutarate + L-aspartate <=> L-glutamate + Oxaloacetate  (cytosol)
   Genes: 1005493.3.1159.peg